A KEGG organism pathway
Organism: Allostella vacuolata (Prokaryotes > Bacteria > Alphaproteobacteria > Allostella) (part 4 of 9)
Genes are placed on KEGG's reference pathway by orthology. The organism may not use every step.

Reaction sequence 51 (genes listed for only part of it)
(5) D-Glyceraldehyde 3-phosphate + Glycerone phosphate <=> D-Fructose 1,6-bisphosphate. Reaction R01068 (STVA_01370), as in step 4 of reaction sequence 7.
(6) D-Fructose 1,6-bisphosphate <=> D-Fructose 6-phosphate. D-Fructose 1,6-bisphosphate + H2O <=> D-Fructose 6-phosphate + Orthophosphate (R00762, EC 3.1.3.11). Catalysed by fructose-1,6-bisphosphatase II / sedoheptulose-1,7-bisphosphatase: gplX (STVA_27600).
(7) D-Fructose 6-phosphate + D-Glyceraldehyde 3-phosphate <=> D-Erythrose 4-phosphate + D-Xylulose 5-phosphate. Reaction R01067 (STVA_01400), as in step 1 of reaction sequence 25.
(8) D-Erythrose 4-phosphate + Glycerone phosphate <=> Sedoheptulose 1,7-bisphosphate. Sedoheptulose 1,7-bisphosphate <=> Glycerone phosphate + D-Erythrose 4-phosphate (R01829, EC 4.1.2.13). Catalysed by fructose-bisphosphate aldolase, class I: STVA_01370.
(9) From the product of step 7: D-Erythrose 4-phosphate + D-Fructose 6-phosphate <=> Sedoheptulose 7-phosphate + D-Glyceraldehyde 3-phosphate. Reaction R08575 (tal), as in step 2 of reaction sequence 25.
(10) From the product of step 8: Sedoheptulose 1,7-bisphosphate <=> Sedoheptulose 7-phosphate. Sedoheptulose 1,7-bisphosphate + H2O <=> Sedoheptulose 7-phosphate + Orthophosphate (R01845, EC 3.1.3.11, 3.1.3.37). Catalysed by fructose-1,6-bisphosphatase II / sedoheptulose-1,7-bisphosphatase: gplX.
(11) Sedoheptulose 7-phosphate + D-Glyceraldehyde 3-phosphate <=> D-Ribose 5-phosphate + D-Xylulose 5-phosphate. Reaction R01641 (STVA_01400), as in step 3 of reaction sequence 25.
(12) D-Ribose 5-phosphate <=> D-Ribulose 5-phosphate. Reaction R01056 (STVA_31190), as in step 5 of reaction sequence 25.
(13) From the product of step 11: D-Xylulose 5-phosphate <=> D-Ribulose 5-phosphate. Reaction R01529 (STVA_10900), as in step 4 of reaction sequence 25.
(14) D-Ribulose 5-phosphate <=> D-Ribulose 1,5-bisphosphate. Reaction R01523. No gene is listed for this step.

Reaction sequence 52 (genes listed for only part of it)
(1) GTP <=> Formamidopyrimidine nucleoside triphosphate. Reaction R00428 (folE), as in step 1 of reaction sequence 13.
(2) Formamidopyrimidine nucleoside triphosphate <=> 2,5-Diaminopyrimidine nucleoside triphosphate. Reaction R05046 (folE), as in step 2 of reaction sequence 13.
(3) 2,5-Diaminopyrimidine nucleoside triphosphate <=> 2,5-Diamino-6-(5'-triphosphoryl-3',4'-trihydroxy-2'-oxopentyl)-amino-4-oxopyrimidine. Reaction R05048 (folE), as in step 3 of reaction sequence 13.
(4) 2,5-Diamino-6-(5'-triphosphoryl-3',4'-trihydroxy-2'-oxopentyl)-amino-4-oxopyrimidine <=> 7,8-Dihydroneopterin 3'-triphosphate. Reaction R04639 (folE), as in step 4 of reaction sequence 13.
(5) 7,8-Dihydroneopterin 3'-triphosphate <=> Dihydroneopterin phosphate. Reaction R04638. No gene is listed for this step.
(6) Dihydroneopterin phosphate <=> 7,8-Dihydroneopterin. Reaction R04621. No gene is listed for this step.
- Alternative to steps 5-6: 7,8-Dihydroneopterin 3'-triphosphate <=> 7,8-Dihydroneopterin. 7,8-Dihydroneopterin 3'-triphosphate + 3 H2O <=> 7,8-Dihydroneopterin + 3 Orthophosphate (R04620, EC 3.1.3.1). Catalysed by alkaline phosphatase D: STVA_08770.
(7) 7,8-Dihydroneopterin <=> 6-(Hydroxymethyl)-7,8-dihydropterin. 7,8-Dihydroneopterin <=> Glycolaldehyde + 6-(Hydroxymethyl)-7,8-dihydropterin (R03504, EC 4.1.2.25). Catalysed by 7,8-dihydroneopterin aldolase/epimerase/oxygenase: STVA_22040.
(8) 6-(Hydroxymethyl)-7,8-dihydropterin <=> 6-Hydroxymethyl-7,8-dihydropterin diphosphate. ATP + 6-(Hydroxymethyl)-7,8-dihydropterin <=> AMP + 6-Hydroxymethyl-7,8-dihydropterin diphosphate (R03503, EC 2.7.6.3). Catalysed by 2-amino-4-hydroxy-6-hydroxymethyldihydropteridine diphosphokinase: STVA_19320.
(9) From the product of step 7: 6-(Hydroxymethyl)-7,8-dihydropterin <=> Dihydropteroate. 6-(Hydroxymethyl)-7,8-dihydropterin + 4-Aminobenzoate <=> Dihydropteroate + H2O (R03066, EC 2.5.1.15). Catalysed by dihydropteroate synthase: STVA_01620.
(10) From the product of step 8: 6-Hydroxymethyl-7,8-dihydropterin diphosphate <=> Dihydropteroate. 6-Hydroxymethyl-7,8-dihydropterin diphosphate + 4-Aminobenzoate <=> Diphosphate + Dihydropteroate (R03067, EC 2.5.1.15). Catalysed by dihydropteroate synthase: STVA_01620.
(11) Dihydropteroate <=> Dihydrofolate. ATP + Dihydropteroate + L-Glutamate <=> ADP + Orthophosphate + Dihydrofolate (R02237, EC 6.3.2.12, 6.3.2.17). Catalysed by dihydrofolate synthase / folylpolyglutamate synthase: folC (STVA_50560).
(12) Dihydrofolate <=> Tetrahydrofolate. Reaction R00936 or R00939. No gene is listed for this step.

Reaction sequence 53 (genes listed for only part of it)
(1) UDP-N-acetyl-alpha-D-glucosamine <=> UDP-3-O-(3-hydroxytetradecanoyl)-N-acetylglucosamine. (3R)-3-Hydroxytetradecanoyl-[acyl-carrier protein] + UDP-N-acetyl-alpha-D-glucosamine <=> Acyl-carrier protein + UDP-3-O-(3-hydroxytetradecanoyl)-N-acetylglucosamine (R04567, EC 2.3.1.129). Catalysed by UDP-N-acetylglucosamine acyltransferase: lpxA (STVA_28920).
(2) UDP-3-O-(3-hydroxytetradecanoyl)-N-acetylglucosamine <=> UDP-3-O-(3-hydroxytetradecanoyl)-D-glucosamine. UDP-3-O-(3-hydroxytetradecanoyl)-N-acetylglucosamine + H2O <=> UDP-3-O-(3-hydroxytetradecanoyl)-D-glucosamine + Acetate (R04587, EC 3.5.1.108). Catalysed by UDP-3-O-[3-hydroxymyristoyl] N-acetylglucosamine deacetylase: lpxC (STVA_42560).
(3) UDP-3-O-(3-hydroxytetradecanoyl)-D-glucosamine <=> UDP-2,3-bis(3-hydroxytetradecanoyl)glucosamine. UDP-3-O-(3-hydroxytetradecanoyl)-D-glucosamine + (3R)-3-Hydroxytetradecanoyl-[acyl-carrier protein] <=> UDP-2,3-bis(3-hydroxytetradecanoyl)glucosamine + Acyl-carrier protein (R04550, EC 2.3.1.191). Catalysed by UDP-3-O-[3-hydroxymyristoyl] glucosamine N-acyltransferase: lpxD (STVA_28900).
(4) UDP-2,3-bis(3-hydroxytetradecanoyl)glucosamine <=> Lipid X. UDP-2,3-bis(3-hydroxytetradecanoyl)glucosamine + H2O <=> UMP + Lipid X (R04549, EC 3.6.1.54). Catalysed by UDP-2,3-diacylglucosamine hydrolase: STVA_28930.
(5) UDP-2,3-bis(3-hydroxytetradecanoyl)glucosamine + Lipid X <=> Lipid A disaccharide. UDP-2,3-bis(3-hydroxytetradecanoyl)glucosamine + Lipid X <=> UDP + Lipid A disaccharide (R04606, EC 2.4.1.182). Catalysed by lipid-A-disaccharide synthase: STVA_28940.
(6) Lipid A disaccharide <=> 2,3,2'3'-Tetrakis(3-hydroxytetradecanoyl)-D-glucosaminyl-1,6-beta-D-glucosamine 1,4'-bisphosphate. ATP + Lipid A disaccharide <=> ADP + 2,3,2'3'-Tetrakis(3-hydroxytetradecanoyl)-D-glucosaminyl-1,6-beta-D-glucosamine 1,4'-bisphosphate (R04657, EC 2.7.1.130). Catalysed by tetraacyldisaccharide 4'-kinase: lpxK (STVA_51390).
(7) 2,3,2'3'-Tetrakis(3-hydroxytetradecanoyl)-D-glucosaminyl-1,6-beta-D-glucosamine 1,4'-bisphosphate <=> 3-Deoxy-D-manno-octulosonyl-lipid IV(A). 2,3,2'3'-Tetrakis(3-hydroxytetradecanoyl)-D-glucosaminyl-1,6-beta-D-glucosamine 1,4'-bisphosphate + CMP-3-deoxy-D-manno-octulosonate <=> 3-Deoxy-D-manno-octulosonyl-lipid IV(A) + CMP (R04658, EC 2.4.99.12). Catalysed by 3-deoxy-D-manno-octulosonic-acid transferase: STVA_51400.
(8) 3-Deoxy-D-manno-octulosonyl-lipid IV(A) <=> KDO2-lipid IVA. 3-Deoxy-D-manno-octulosonyl-lipid IV(A) + CMP-3-deoxy-D-manno-octulosonate <=> KDO2-lipid IVA + CMP (R05074, EC 2.4.99.13). Catalysed by 3-deoxy-D-manno-octulosonic-acid transferase: STVA_51400.
(9) KDO2-lipid IVA <=> Lauroyl-KDO2-lipid IV(A). Dodecanoyl-[acyl-carrier protein] + KDO2-lipid IVA <=> Lauroyl-KDO2-lipid IV(A) + Acyl-carrier protein (R05146, EC 2.3.1.241). Catalysed by Kdo2-lipid IVA lauroyltransferase/acyltransferase: msbB (STVA_07530).
(10) Lauroyl-KDO2-lipid IV(A) <=> KDO2-lipid A. Reaction R05075. No gene is listed for this step.

Reaction sequence 54 (genes listed for only part of it)
(1) beta-D-Glucose 6-phosphate <=> D-Glucono-1,5-lactone 6-phosphate. Reaction R02736 or R10907. No gene is listed for this step.
(2) D-Glucono-1,5-lactone 6-phosphate <=> 6-Phospho-D-gluconate. Reaction R02035. No gene is listed for this step.
(3) 6-Phospho-D-gluconate <=> D-Ribulose 5-phosphate. 6-Phospho-D-gluconate + NADP+ <=> D-Ribulose 5-phosphate + CO2 + NADPH + H+ (R01528, EC 1.1.1.44). Catalysed by 6-phosphogluconate dehydrogenase: gnd (STVA_23470). Alternatively: 6-Phospho-D-gluconate + NAD+ <=> D-Ribulose 5-phosphate + CO2 + NADH + H+ (R10221, EC 1.1.1.343). Catalysed by 6-phosphogluconate dehydrogenase: gnd.
(4) D-Ribulose 5-phosphate <=> D-Xylulose 5-phosphate. Reaction R01529 (STVA_10900), as in step 4 of reaction sequence 25.
(5) From the product of step 3: D-Ribulose 5-phosphate <=> D-Ribose 5-phosphate. Reaction R01056 (STVA_31190), as in step 5 of reaction sequence 25.
(6) D-Ribose 5-phosphate + D-Xylulose 5-phosphate <=> Sedoheptulose 7-phosphate + D-Glyceraldehyde 3-phosphate. Reaction R01641 (STVA_01400), as in step 3 of reaction sequence 25.
(7) Sedoheptulose 7-phosphate + D-Glyceraldehyde 3-phosphate <=> D-Erythrose 4-phosphate + D-Fructose 6-phosphate. Reaction R08575 (tal), as in step 2 of reaction sequence 25.
(8) D-Erythrose 4-phosphate + D-Xylulose 5-phosphate <=> D-Fructose 6-phosphate + D-Glyceraldehyde 3-phosphate. Reaction R01067 (STVA_01400), as in step 1 of reaction sequence 25.
(9) D-Fructose 6-phosphate <=> alpha-D-Glucose 6-phosphate. Reaction R13199 (STVA_52610), as in step 2 of reaction sequence 7.
(10) alpha-D-Glucose 6-phosphate <=> beta-D-Glucose 6-phosphate (R02739, EC 5.3.1.9). Catalysed by glucose-6-phosphate isomerase: STVA_52610.

Reaction sequence 55 (genes listed for only part of it)
(1) L-Glutamate <=> L-Glutamyl-tRNA(Glu). tRNA(Glu) + L-Glutamate + ATP <=> L-Glutamyl-tRNA(Glu) + Diphosphate + AMP (R05578, EC 6.1.1.17). Catalysed by glutamyl-tRNA synthetase: gltX1 (STVA_13080), gltX2 (STVA_29010).
(2) L-Glutamyl-tRNA(Glu) <=> (S)-4-Amino-5-oxopentanoate. L-Glutamyl-tRNA(Glu) + NADPH + H+ <=> (S)-4-Amino-5-oxopentanoate + tRNA(Glu) + NADP+ (R04109, EC 1.2.1.70). Catalysed by glutamyl-tRNA reductase: hemA_1 (STVA_09860).
(3) (S)-4-Amino-5-oxopentanoate <=> 5-Aminolevulinate. 5-Aminolevulinate <=> (S)-4-Amino-5-oxopentanoate (R02272, EC 5.4.3.8). Catalysed by glutamate-1-semialdehyde 2,1-aminomutase: atrB_1 (STVA_06440), STVA_09330, atrB_2 (STVA_11870), STVA_18090, STVA_25890, hemL (STVA_35940), STVA_46420.
(4) 5-Aminolevulinate <=> Porphobilinogen. 2 5-Aminolevulinate <=> Porphobilinogen + 2 H2O (R00036, EC 4.2.1.24). Catalysed by porphobilinogen synthase: STVA_31350.
(5) Porphobilinogen <=> Hydroxymethylbilane. 4 Porphobilinogen + H2O <=> Hydroxymethylbilane + 4 Ammonia (R00084, EC 2.5.1.61). Catalysed by hydroxymethylbilane synthase: hemC (STVA_52240).
(6) Hydroxymethylbilane <=> Uroporphyrinogen III. Reaction R03165. No gene is listed for this step.
(7) Uroporphyrinogen III <=> Coproporphyrinogen III. Uroporphyrinogen III <=> Coproporphyrinogen III + 4 CO2 (R03197, EC 4.1.1.37). Catalysed by uroporphyrinogen decarboxylase: hemE (STVA_53100).
(8) Coproporphyrinogen III <=> Protoporphyrinogen IX. Coproporphyrinogen III + Oxygen <=> Protoporphyrinogen IX + 2 CO2 + 2 H2O (R03220, EC 1.3.3.3). Catalysed by coproporphyrinogen III oxidase: hemF (STVA_07840).
(9) Protoporphyrinogen IX <=> Protoporphyrin. Protoporphyrinogen IX + 3 Acceptor <=> Protoporphyrin + 3 Reduced acceptor (R12605, EC 1.3.99.-). Catalysed by protoporphyrinogen IX oxidase: STVA_46820, STVA_53120.
(10) Protoporphyrin <=> Heme. Protoporphyrin + Fe2+ <=> Heme + 2 H+ (R00310, EC 4.98.1.1). Catalysed by protoporphyrin/coproporphyrin ferrochelatase: hemH (STVA_53110).

Reaction sequence 56 (genes listed for only part of it)
(1) GTP <=> 2,5-Diamino-6-(5-phospho-D-ribosylamino)pyrimidin-4(3H)-one. GTP + 4 H2O <=> Formate + 2,5-Diamino-6-(5-phospho-D-ribosylamino)pyrimidin-4(3H)-one + 2 Orthophosphate (R00425, EC 3.5.4.25). Catalysed by GTP cyclohydrolase II: STVA_53370; 3,4-dihydroxy 2-butanone 4-phosphate synthase / GTP cyclohydrolase II: STVA_31140.
(2) 2,5-Diamino-6-(5-phospho-D-ribosylamino)pyrimidin-4(3H)-one <=> 5-Amino-6-(5'-phosphoribosylamino)uracil. 2,5-Diamino-6-(5-phospho-D-ribosylamino)pyrimidin-4(3H)-one + H2O <=> 5-Amino-6-(5'-phosphoribosylamino)uracil + Ammonia (R03459, EC 3.5.4.26). Catalysed by diaminohydroxyphosphoribosylaminopyrimidine deaminase / 5-amino-6-(5-phosphoribosylamino)uracil reductase: STVA_31160, STVA_32880.
(3) 5-Amino-6-(5'-phosphoribosylamino)uracil <=> 5-Amino-6-(5'-phospho-D-ribitylamino)uracil. 5-Amino-6-(5'-phospho-D-ribitylamino)uracil + NADP+ <=> 5-Amino-6-(5'-phosphoribosylamino)uracil + NADPH + H+ (R03458, EC 1.1.1.193). Catalysed by diaminohydroxyphosphoribosylaminopyrimidine deaminase / 5-amino-6-(5-phosphoribosylamino)uracil reductase: STVA_31160, STVA_32880.
(4) 5-Amino-6-(5'-phospho-D-ribitylamino)uracil <=> 5-Amino-6-(1-D-ribitylamino)uracil. Reaction R07280. No gene is listed for this step.
(5) New starting compound: D-Ribulose 5-phosphate <=> L-3,4-Dihydroxybutan-2-one 4-phosphate. D-Ribulose 5-phosphate <=> L-3,4-Dihydroxybutan-2-one 4-phosphate + Formate (R07281, EC 4.1.99.12). Catalysed by 3,4-dihydroxy 2-butanone 4-phosphate synthase / GTP cyclohydrolase II: STVA_31140.
(6) 5-Amino-6-(1-D-ribitylamino)uracil + L-3,4-Dihydroxybutan-2-one 4-phosphate <=> 6,7-Dimethyl-8-(D-ribityl)lumazine. 5-Amino-6-(1-D-ribitylamino)uracil + L-3,4-Dihydroxybutan-2-one 4-phosphate <=> 6,7-Dimethyl-8-(D-ribityl)lumazine + 2 H2O + Orthophosphate (R04457, EC 2.5.1.78). Catalysed by 6,7-dimethyl-8-ribityllumazine synthase: ribH_1 (STVA_22140), ribH_2 (STVA_31130).
(7) 6,7-Dimethyl-8-(D-ribityl)lumazine <=> Riboflavin. 2 6,7-Dimethyl-8-(D-ribityl)lumazine <=> Riboflavin + 5-Amino-6-(1-D-ribitylamino)uracil (R00066, EC 2.5.1.9). Catalysed by riboflavin synthase: STVA_31150.
(8) Riboflavin <=> FMN. ATP + Riboflavin <=> ADP + FMN (R00549, EC 2.7.1.26). Catalysed by riboflavin kinase / FMN adenylyltransferase: STVA_52550.
(9) FMN <=> FAD. ATP + FMN <=> Diphosphate + FAD (R00161, EC 2.7.7.2). Catalysed by riboflavin kinase / FMN adenylyltransferase: STVA_52550.

Reaction sequence 57 (genes listed for only part of it)
(1) Acetyl-CoA <=> Acetoacetyl-CoA. Reaction R00238 (atoB, STVA_14250, STVA_17790, STVA_32600, STVA_43470), as in step 28 of reaction sequence 2.
(2) Acetoacetyl-CoA <=> (R)-3-Hydroxybutanoyl-CoA. (R)-3-Hydroxybutanoyl-CoA + NADP+ <=> Acetoacetyl-CoA + NADPH + H+ (R01977, EC 1.1.1.36). Catalysed by acetoacetyl-CoA reductase: STVA_02060.
(3) (R)-3-Hydroxybutanoyl-CoA <=> Crotonoyl-CoA. (R)-3-Hydroxybutanoyl-CoA <=> Crotonoyl-CoA + H2O (R03027, EC 4.2.1.55). Catalysed by 3-hydroxybutyryl-CoA dehydratase: phaJ (STVA_52540).
(4) Crotonoyl-CoA <=> (2S)-Ethylmalonyl-CoA. Reaction R09291. No gene is listed for this step.
(5) (2S)-Ethylmalonyl-CoA <=> (2R)-Ethylmalonyl-CoA (R09979, EC 5.1.99.1). Catalysed by methylmalonyl-CoA/ethylmalonyl-CoA epimerase: STVA_28600.
(6) (2R)-Ethylmalonyl-CoA <=> (2S)-Methylsuccinyl-CoA. Reaction R09292. No gene is listed for this step.
(7) (2S)-Methylsuccinyl-CoA <=> 2-Methylfumaryl-CoA. (2S)-Methylsuccinyl-CoA + Electron-transferring flavoprotein <=> 2-Methylfumaryl-CoA + Reduced electron-transferring flavoprotein (R09293, EC 1.3.8.12). Catalysed by (2S)-methylsuccinyl-CoA dehydrogenase: STVA_50710.
(8) 2-Methylfumaryl-CoA <=> L-erythro-3-Methylmalyl-CoA. Reaction R05076. No gene is listed for this step.
(9) L-erythro-3-Methylmalyl-CoA <=> Propanoyl-CoA + Glyoxylate. Reaction R00934. No gene is listed for this step.
(10) Glyoxylate <=> L-Malyl-CoA. Reaction R00473. No gene is listed for this step.
(11) L-Malyl-CoA <=> (S)-Malate. Reaction R10612. No gene is listed for this step.
(12) From the product of step 9: Propanoyl-CoA <=> (S)-Methylmalonyl-CoA. Reaction R01859 (pccA, STVA_39270), as in step 1 of reaction sequence 37.
(13) (S)-Methylmalonyl-CoA <=> (R)-Methylmalonyl-CoA. Reaction R02765 (STVA_28600), as in step 2 of reaction sequence 37.
(14) (R)-Methylmalonyl-CoA <=> Succinyl-CoA. Reaction R00833 (STVA_45480), as in step 3 of reaction sequence 37.

Reaction sequence 58 (genes listed for only part of it)
(1) D-Glyceraldehyde 3-phosphate + Pyruvate <=> 1-Deoxy-D-xylulose 5-phosphate. Pyruvate + D-Glyceraldehyde 3-phosphate <=> 1-Deoxy-D-xylulose 5-phosphate + CO2 (R05636, EC 2.2.1.7). Catalysed by 1-deoxy-D-xylulose-5-phosphate synthase: dxs (STVA_05850).
(2) 1-Deoxy-D-xylulose 5-phosphate <=> 2-C-Methyl-D-erythritol 4-phosphate. 2-C-Methyl-D-erythritol 4-phosphate + NADP+ <=> 1-Deoxy-D-xylulose 5-phosphate + NADPH + H+ (R05688, EC 1.1.1.267). Catalysed by 1-deoxy-D-xylulose-5-phosphate reductoisomerase: dxr (STVA_28860).
(3) 2-C-Methyl-D-erythritol 4-phosphate <=> 4-(Cytidine 5'-diphospho)-2-C-methyl-D-erythritol. 2-C-Methyl-D-erythritol 4-phosphate + CTP <=> 4-(Cytidine 5'-diphospho)-2-C-methyl-D-erythritol + Diphosphate (R05633, EC 2.7.7.60). Catalysed by 2-C-methyl-D-erythritol 4-phosphate cytidylyltransferase / 2-C-methyl-D-erythritol 2,4-cyclodiphosphate synthase: ispDF (STVA_29310).
(4) 4-(Cytidine 5'-diphospho)-2-C-methyl-D-erythritol <=> 2-Phospho-4-(cytidine 5'-diphospho)-2-C-methyl-D-erythritol. 4-(Cytidine 5'-diphospho)-2-C-methyl-D-erythritol + ATP <=> 2-Phospho-4-(cytidine 5'-diphospho)-2-C-methyl-D-erythritol + ADP (R05634, EC 2.7.1.148). Catalysed by 4-diphosphocytidyl-2-C-methyl-D-erythritol kinase: ispE (STVA_42760).
(5) 2-Phospho-4-(cytidine 5'-diphospho)-2-C-methyl-D-erythritol <=> 2-C-Methyl-D-erythritol 2,4-cyclodiphosphate. 2-Phospho-4-(cytidine 5'-diphospho)-2-C-methyl-D-erythritol <=> 2-C-Methyl-D-erythritol 2,4-cyclodiphosphate + CMP (R05637, EC 4.6.1.12). Catalysed by 2-C-methyl-D-erythritol 4-phosphate cytidylyltransferase / 2-C-methyl-D-erythritol 2,4-cyclodiphosphate synthase: ispDF.
(6) 2-C-Methyl-D-erythritol 2,4-cyclodiphosphate <=> 1-Hydroxy-2-methyl-2-butenyl 4-diphosphate. 2-C-Methyl-D-erythritol 2,4-cyclodiphosphate + 2 Reduced ferredoxin <=> 1-Hydroxy-2-methyl-2-butenyl 4-diphosphate + H2O + 2 Oxidized ferredoxin (R08689, EC 1.17.7.1). Catalysed by (E)-4-hydroxy-3-methylbut-2-enyl-diphosphate synthase: ispG (STVA_09840). Alternatively: 1-Hydroxy-2-methyl-2-butenyl 4-diphosphate + H2O + Oxidized flavodoxin <=> 2-C-Methyl-D-erythritol 2,4-cyclodiphosphate + Reduced flavodoxin (R10859, EC 1.17.7.3). Catalysed by (E)-4-hydroxy-3-methylbut-2-enyl-diphosphate synthase: ispG.
(7) 1-Hydroxy-2-methyl-2-butenyl 4-diphosphate <=> Isopentenyl diphosphate. 1-Hydroxy-2-methyl-2-butenyl 4-diphosphate + 2 Reduced ferredoxin + 2 H+ <=> Isopentenyl diphosphate + 2 Oxidized ferredoxin + H2O (R05884, EC 1.17.7.4). Catalysed by 4-hydroxy-3-methylbut-2-en-1-yl diphosphate reductase: ispH (STVA_05440).
(8) Isopentenyl diphosphate <=> Dimethylallyl diphosphate. Reaction R01123. No gene is listed for this step.

Reaction sequence 59 (genes listed for only part of it)
(1) Malonyl-[acyl-carrier protein] <=> Malonyl-[acp] methyl ester. Reaction R09543. No gene is listed for this step.
(2) Malonyl-[acp] methyl ester <=> 3-Ketoglutaryl-[acp] methyl ester. Malonyl-[acp] methyl ester + Malonyl-[acyl-carrier protein] <=> 3-Ketoglutaryl-[acp] methyl ester + CO2 + Acyl-carrier protein (R10115, EC 2.3.1.179). Catalysed by 3-oxoacyl-[acyl-carrier-protein] synthase II: fabF_1, STVA_07570, STVA_26880, fabF_2.
(3) 3-Ketoglutaryl-[acp] methyl ester <=> 3-Hydroxyglutaryl-[acp] methyl ester. 3-Ketoglutaryl-[acp] methyl ester + NADPH + H+ <=> 3-Hydroxyglutaryl-[acp] methyl ester + NADP+ (R10116, EC 1.1.1.100). Catalysed by 3-oxoacyl-[acyl-carrier protein] reductase: STVA_00600, fabG_1, STVA_07580, STVA_09520, STVA_17580, STVA_26050, fabG_2, STVA_33300, STVA_34690, STVA_36860, STVA_37000, STVA_40730, STVA_44090, fabG_4, STVA_46700, STVA_49270, STVA_49280, fabG_5.
(4) 3-Hydroxyglutaryl-[acp] methyl ester <=> Enoylglutaryl-[acp] methyl ester. 3-Hydroxyglutaryl-[acp] methyl ester <=> Enoylglutaryl-[acp] methyl ester + H2O (R10117, EC 4.2.1.59). Catalysed by 3-hydroxyacyl-[acyl-carrier-protein] dehydratase: STVA_07550, fabZ.
(5) Enoylglutaryl-[acp] methyl ester <=> Glutaryl-[acp] methyl ester. Enoylglutaryl-[acp] methyl ester + NADPH + H+ <=> Glutaryl-[acp] methyl ester + NADP+ (R10118, EC 1.3.1.10). Catalysed by enoyl-[acyl-carrier protein] reductase I: fabI-2, STVA_32390.
(6) Glutaryl-[acp] methyl ester <=> 3-Ketopimeloyl-[acp] methyl ester. Glutaryl-[acp] methyl ester + Malonyl-[acyl-carrier protein] <=> 3-Ketopimeloyl-[acp] methyl ester + CO2 + Acyl-carrier protein (R10119, EC 2.3.1.179). Catalysed by 3-oxoacyl-[acyl-carrier-protein] synthase II: fabF_1, STVA_07570, STVA_26880, fabF_2.
(7) 3-Ketopimeloyl-[acp] methyl ester <=> 3-Hydroxypimeloyl-[acp] methyl ester. 3-Ketopimeloyl-[acp] methyl ester + NADPH + H+ <=> 3-Hydroxypimeloyl-[acp] methyl ester + NADP+ (R10120, EC 1.1.1.100). Catalysed by 3-oxoacyl-[acyl-carrier protein] reductase: STVA_00600, fabG_1, STVA_07580, STVA_09520, STVA_17580, STVA_26050, fabG_2, STVA_33300, STVA_34690, STVA_36860, STVA_37000, STVA_40730, STVA_44090, fabG_4, STVA_46700, STVA_49270, STVA_49280, fabG_5.
(8) 3-Hydroxypimeloyl-[acp] methyl ester <=> Enoylpimeloyl-[acp] methyl ester. 3-Hydroxypimeloyl-[acp] methyl ester <=> Enoylpimeloyl-[acp] methyl ester + H2O (R10121, EC 4.2.1.59). Catalysed by 3-hydroxyacyl-[acyl-carrier-protein] dehydratase: STVA_07550, fabZ.
(9) Enoylpimeloyl-[acp] methyl ester <=> Pimeloyl-[acyl-carrier protein] methyl ester. Enoylpimeloyl-[acp] methyl ester + NADPH + H+ <=> Pimeloyl-[acyl-carrier protein] methyl ester + NADP+ (R10122, EC 1.3.1.10). Catalysed by enoyl-[acyl-carrier protein] reductase I: fabI-2, STVA_32390.
(10) Pimeloyl-[acyl-carrier protein] methyl ester <=> Pimeloyl-[acyl-carrier protein]. Reaction R09725. No gene is listed for this step.

Reaction sequence 60 (genes listed for only part of it)
(1) Glycine <=> L-Serine. Reaction R00945 (glyA_1, glyA_2), as in step 1 of reaction sequence 29.
(2) L-Serine <=> Hydroxypyruvate. L-Serine + Glyoxylate <=> Hydroxypyruvate + Glycine (R00588, EC 2.6.1.45). Catalysed by alanine-glyoxylate transaminase / serine-glyoxylate transaminase / serine-pyruvate transaminase: STVA_13320, STVA_24510.
(3) Hydroxypyruvate <=> D-Glycerate. D-Glycerate + NAD+ <=> Hydroxypyruvate + NADH + H+ (R01388, EC 1.1.1.26, 1.1.1.81). Catalysed by glyoxylate reductase: STVA_03500; glyoxylate/hydroxypyruvate reductase: STVA_11750, STVA_49260, STVA_51000.
(4) D-Glycerate <=> 2-Phospho-D-glycerate. D-Glycerate + ATP <=> 2-Phospho-D-glycerate + ADP (R08572, EC 2.7.1.165). Catalysed by glycerate 2-kinase: STVA_12650.
(5) 2-Phospho-D-glycerate <=> Phosphoenolpyruvate. Reaction R00658 (eno_1, eno_2), as in step 9 of reaction sequence 7.
(6) Phosphoenolpyruvate <=> Oxaloacetate. Orthophosphate + Oxaloacetate <=> H2O + Phosphoenolpyruvate + CO2 (R00345, EC 4.1.1.31). Catalysed by phosphoenolpyruvate carboxylase: STVA_34860.
(7) Oxaloacetate <=> (S)-Malate. Reaction R00342 (mdh), as in step 10 of reaction sequence 3.
(8) (S)-Malate <=> L-Malyl-CoA. Reaction R01256. No gene is listed for this step.
(9) L-Malyl-CoA <=> Glyoxylate. Reaction R00473. No gene is listed for this step.
(10) Glyoxylate <=> Glycine. Reaction R00588 (STVA_13320, STVA_24510), as in step 2 of reaction sequence 60.

Reaction sequence 61 (genes listed for only part of it)
(1) Chorismate <=> 4-Hydroxybenzoate. Reaction R01302. No gene is listed for this step.
(2) 4-Hydroxybenzoate + all-trans-Polyprenyl diphosphate <=> 4-Hydroxy-3-polyprenylbenzoate. all-trans-Polyprenyl diphosphate + 4-Hydroxybenzoate <=> 4-Hydroxy-3-polyprenylbenzoate + Diphosphate (R05000, EC 2.5.1.39). Catalysed by 4-hydroxybenzoate polyprenyltransferase: ubiA (STVA_51750).
(3) 4-Hydroxy-3-polyprenylbenzoate <=> 2-Polyprenylphenol. 2-Polyprenylphenol + CO2 <=> 4-Hydroxy-3-polyprenylbenzoate (R04985, EC 4.1.1.98). Catalysed by 4-hydroxy-3-polyprenylbenzoate decarboxylase: STVA_51500; flavin prenyltransferase: ubiX (STVA_41170).
(4) 2-Polyprenylphenol <=> 2-Polyprenyl-6-hydroxyphenol. Reaction R08768. No gene is listed for this step.
(5) 2-Polyprenyl-6-hydroxyphenol <=> 2-Polyprenyl-6-methoxyphenol. 2-Polyprenyl-6-hydroxyphenol + S-Adenosyl-L-methionine <=> 2-Polyprenyl-6-methoxyphenol + S-Adenosyl-L-homocysteine (R08769, EC 2.1.1.222). Catalysed by 2-polyprenyl-6-hydroxyphenyl methylase / 3-demethylubiquinone-9 3-methyltransferase: ubiG (STVA_09790).
(6) 2-Polyprenyl-6-methoxyphenol <=> 2-Methoxy-6-all-trans-polyprenyl-1,4-benzoquinol. 2-Polyprenyl-6-methoxyphenol + Oxygen <=> 2-Methoxy-6-all-trans-polyprenyl-1,4-benzoquinol + H2O (R12658, EC 1.14.13.-). Catalysed by 2-octaprenyl-6-methoxyphenol hydroxylase: STVA_54390.
(7) 2-Methoxy-6-all-trans-polyprenyl-1,4-benzoquinol <=> 5-Methoxy-2-methyl-3-(all-trans-polyprenyl)benzene-1,4-diol. S-Adenosyl-L-methionine + 2-Methoxy-6-all-trans-polyprenyl-1,4-benzoquinol <=> S-Adenosyl-L-homocysteine + 5-Methoxy-2-methyl-3-(all-trans-polyprenyl)benzene-1,4-diol (R09737, EC 2.1.1.201). Catalysed by demethylmenaquinone methyltransferase / 2-methoxy-6-polyprenyl-1,4-benzoquinol methylase: ubiE (STVA_55110).
(8) 5-Methoxy-2-methyl-3-(all-trans-polyprenyl)benzene-1,4-diol <=> 3-Demethylubiquinol. 5-Methoxy-2-methyl-3-(all-trans-polyprenyl)benzene-1,4-diol + Reduced acceptor + Oxygen <=> 3-Demethylubiquinol + Acceptor + H2O (R12067, EC 1.14.99.60). Catalysed by 3-demethoxyubiquinol 3-hydroxylase: coq7 (STVA_49110).
(9) 3-Demethylubiquinol <=> Ubiquinol. S-Adenosyl-L-methionine + 3-Demethylubiquinol <=> S-Adenosyl-L-homocysteine + Ubiquinol (R12657, EC 2.1.1.64). Catalysed by 2-polyprenyl-6-hydroxyphenyl methylase / 3-demethylubiquinone-9 3-methyltransferase: ubiG.

Reaction sequence 62 (genes listed for only part of it)
(1) L-Glutamyl-tRNA(Glu) <=> (S)-4-Amino-5-oxopentanoate. Reaction R04109 (hemA_1), as in step 2 of reaction sequence 55.
(2) (S)-4-Amino-5-oxopentanoate <=> 5-Aminolevulinate. Reaction R02272 (atrB_1, STVA_09330, atrB_2, STVA_18090, STVA_25890, hemL, STVA_46420), as in step 3 of reaction sequence 55.
(3) 5-Aminolevulinate <=> Porphobilinogen. Reaction R00036 (STVA_31350), as in step 4 of reaction sequence 55.
(4) Porphobilinogen <=> Hydroxymethylbilane. Reaction R00084 (hemC), as in step 5 of reaction sequence 55.
(5) Hydroxymethylbilane <=> Uroporphyrinogen III. Reaction R03165. No gene is listed for this step.
(6) Uroporphyrinogen III <=> Precorrin 2. 2 S-Adenosyl-L-methionine + Uroporphyrinogen III <=> 2 S-Adenosyl-L-homocysteine + Precorrin 2 (R03194, EC 2.1.1.107). Catalysed by uroporphyrin-III C-methyltransferase / precorrin-2 dehydrogenase / sirohydrochlorin ferrochelatase: STVA_18700.
(7) Precorrin 2 <=> Sirohydrochlorin. Precorrin 2 + NAD+ <=> Sirohydrochlorin + NADH + H+ (R03947, EC 1.3.1.76). Catalysed by uroporphyrin-III C-methyltransferase / precorrin-2 dehydrogenase / sirohydrochlorin ferrochelatase: STVA_18700.
(8) Sirohydrochlorin <=> Siroheme. Siroheme + 2 H+ <=> Fe2+ + Sirohydrochlorin (R02864, EC 4.99.1.4). Catalysed by uroporphyrin-III C-methyltransferase / precorrin-2 dehydrogenase / sirohydrochlorin ferrochelatase: STVA_18700.

Reaction sequence 63
(1) L-Glutamine <=> Carbamoyl phosphate. 2 ATP + L-Glutamine + HCO3- + H2O <=> 2 ADP + Orthophosphate + L-Glutamate + Carbamoyl phosphate (R00575, EC 6.3.5.5). Catalysed by carbamoyl-phosphate synthase large subunit: STVA_45110; carbamoyl-phosphate synthase small subunit: carA (STVA_45100).
(2) Carbamoyl phosphate <=> N-Carbamoyl-L-aspartate. Carbamoyl phosphate + L-Aspartate <=> Orthophosphate + N-Carbamoyl-L-aspartate (R01397, EC 2.1.3.2). Catalysed by aspartate carbamoyltransferase catalytic subunit: pyrB (STVA_19860).
(3) N-Carbamoyl-L-aspartate <=> (S)-Dihydroorotate. (S)-Dihydroorotate + H2O <=> N-Carbamoyl-L-aspartate (R01993, EC 3.5.2.3). Catalysed by dihydroorotase: pyrC_1 (STVA_14120), STVA_17400, pyrC_2 (STVA_19850).
(4) (S)-Dihydroorotate <=> Orotate. (S)-Dihydroorotate + Quinone <=> Orotate + Hydroquinone (R01868, EC 1.3.5.2). Catalysed by dihydroorotate dehydrogenase: pyrD (STVA_45540).
(5) Orotate + 5-Phospho-alpha-D-ribose 1-diphosphate <=> Orotidine 5'-phosphate. Orotidine 5'-phosphate + Diphosphate <=> Orotate + 5-Phospho-alpha-D-ribose 1-diphosphate (R01870, EC 2.4.2.10). Catalysed by orotate phosphoribosyltransferase: pyrE_1 (STVA_06180), pyrE_2 (STVA_16780).

The pathway described above: Metabolic pathways - Allostella vacuolata
KEGG pathway svc01100
